A KEGG organism pathway
Organism: Lacticaseibacillus paracasei subsp. paracasei (Prokaryotes > Bacteria > Bacilli > Lacticaseibacillus)
The steps and any description are KEGG's general ones. This genome's genes are matched to them by orthology.

## Reaction sequence 1
Step 1: alpha-D-Glucose => alpha-D-Glucose 6-phosphate. ATP + alpha-D-Glucose <=> ADP + alpha-D-Glucose 6-phosphate (R01786, EC 2.7.1.2). Catalysed by glucokinase: LBPC_1581.
Step 2: alpha-D-Glucose 6-phosphate <=> D-Fructose 6-phosphate (R13199, EC 5.3.1.9). Catalysed by glucose-6-phosphate isomerase: LBPC_1053.
Step 3: D-Fructose 6-phosphate => D-Fructose 1,6-bisphosphate. ATP + D-Fructose 6-phosphate <=> ADP + D-Fructose 1,6-bisphosphate (R00756, EC 2.7.1.11). Catalysed by 6-phosphofructokinase 1: LBPC_1286.
Step 4: D-Fructose 1,6-bisphosphate <=> Glycerone phosphate + D-Glyceraldehyde 3-phosphate (R01068, EC 4.1.2.13). Catalysed by fructose-bisphosphate aldolase, class II: LBPC_0329, LBPC_0398.
Step 5: Glycerone phosphate <=> D-Glyceraldehyde 3-phosphate. D-Glyceraldehyde 3-phosphate <=> Glycerone phosphate (R01015, EC 5.3.1.1). Catalysed by triosephosphate isomerase (TIM): LBPC_0908.
Step 6: D-Glyceraldehyde 3-phosphate <=> 3-Phospho-D-glyceroyl phosphate. D-Glyceraldehyde 3-phosphate + Orthophosphate + NAD+ <=> 3-Phospho-D-glyceroyl phosphate + NADH + H+ (R01061, EC 1.2.1.12). Catalysed by glyceraldehyde 3-phosphate dehydrogenase (phosphorylating): LBPC_0906.
Step 7: 3-Phospho-D-glyceroyl phosphate <=> 3-Phospho-D-glycerate. ATP + 3-Phospho-D-glycerate <=> ADP + 3-Phospho-D-glyceroyl phosphate (R01512, EC 2.7.2.3). Catalysed by phosphoglycerate kinase: LBPC_0907.
Step 8: 3-Phospho-D-glycerate <=> 2-Phospho-D-glycerate. 2-Phospho-D-glycerate <=> 3-Phospho-D-glycerate (R01518, EC 5.4.2.11). Catalysed by 2,3-bisphosphoglycerate-dependent phosphoglycerate mutase: LBPC_1623, LBPC_2070, LBPC_2266.
Step 9: 2-Phospho-D-glycerate <=> Phosphoenolpyruvate. 2-Phospho-D-glycerate <=> Phosphoenolpyruvate + H2O (R00658, EC 4.2.1.11). Catalysed by enolase 1/2/3: LBPC_0909.
Step 10: Phosphoenolpyruvate => Pyruvate. ATP + Pyruvate <=> ADP + Phosphoenolpyruvate (R00200, EC 2.7.1.40). Catalysed by pyruvate kinase: LBPC_1287.

## Reaction sequence 2
Step 1: Oxaloacetate => Phosphoenolpyruvate. ATP + Oxaloacetate <=> ADP + Phosphoenolpyruvate + CO2 (R00341, EC 4.1.1.49). Catalysed by phosphoenolpyruvate carboxykinase (ATP): LBPC_1734.
Step 2: Phosphoenolpyruvate <=> 2-Phospho-D-glycerate. Reaction R00658 (LBPC_0909), as in step 9 of reaction sequence 1.
Step 3: 2-Phospho-D-glycerate <=> 3-Phospho-D-glycerate. Reaction R01518 (LBPC_1623, LBPC_2070, LBPC_2266), as in step 8 of reaction sequence 1.
Step 4: 3-Phospho-D-glycerate <=> 3-Phospho-D-glyceroyl phosphate. Reaction R01512 (LBPC_0907), as in step 7 of reaction sequence 1.
Step 5: 3-Phospho-D-glyceroyl phosphate <=> D-Glyceraldehyde 3-phosphate. Reaction R01061 (LBPC_0906), as in step 6 of reaction sequence 1.
Step 6: D-Glyceraldehyde 3-phosphate <=> Glycerone phosphate. Reaction R01015 (LBPC_0908), as in step 5 of reaction sequence 1.
Step 7: Glycerone phosphate + D-Glyceraldehyde 3-phosphate <=> D-Fructose 1,6-bisphosphate. Reaction R01068 (LBPC_0329, LBPC_0398), as in step 4 of reaction sequence 1.
Step 8: D-Fructose 1,6-bisphosphate => D-Fructose 6-phosphate. D-Fructose 1,6-bisphosphate + H2O <=> D-Fructose 6-phosphate + Orthophosphate (R00762, EC 3.1.3.11). Catalysed by fructose-1,6-bisphosphatase III: LBPC_1983.

## Reaction sequence 3
Step 1: Pyruvate + Thiamin diphosphate => 2-(alpha-Hydroxyethyl)thiamine diphosphate. Pyruvate + Thiamin diphosphate <=> 2-(alpha-Hydroxyethyl)thiamine diphosphate + CO2 (R00014, EC 1.2.4.1). Catalysed by pyruvate dehydrogenase E1 component subunit alpha: LBPC_1237; pyruvate dehydrogenase E1 component subunit beta: LBPC_1238.
Step 2: 2-(alpha-Hydroxyethyl)thiamine diphosphate + Enzyme N6-(lipoyl)lysine <=> [Dihydrolipoyllysine-residue acetyltransferase] S-acetyldihydrolipoyllysine + Thiamin diphosphate (R03270, EC 1.2.4.1). Catalysed by pyruvate dehydrogenase E1 component subunit alpha: LBPC_1237; pyruvate dehydrogenase E1 component subunit beta: LBPC_1238.
Step 3: [Dihydrolipoyllysine-residue acetyltransferase] S-acetyldihydrolipoyllysine <=> Acetyl-CoA + Enzyme N6-(dihydrolipoyl)lysine. Acetyl-CoA + Enzyme N6-(dihydrolipoyl)lysine <=> CoA + [Dihydrolipoyllysine-residue acetyltransferase] S-acetyldihydrolipoyllysine (R02569, EC 2.3.1.12). Catalysed by pyruvate dehydrogenase E2 component (dihydrolipoyllysine-residue acetyltransferase): LBPC_1239.
Alternative to steps 1-3: Pyruvate => Acetyl-CoA. Pyruvate + CoA + NAD+ <=> Acetyl-CoA + CO2 + NADH + H+ (R00209, EC 1.2.1.104). Catalysed by pyruvate dehydrogenase E1 component subunit alpha: LBPC_1237; pyruvate dehydrogenase E1 component subunit beta: LBPC_1238; dihydrolipoyl dehydrogenase: LBPC_1240, LBPC_1369; pyruvate dehydrogenase E2 component (dihydrolipoyllysine-residue acetyltransferase): LBPC_1239.
Step 4: Enzyme N6-(dihydrolipoyl)lysine <=> Enzyme N6-(lipoyl)lysine. Enzyme N6-(dihydrolipoyl)lysine + NAD+ <=> Enzyme N6-(lipoyl)lysine + NADH + H+ (R07618, EC 1.8.1.4). Catalysed by dihydrolipoyl dehydrogenase: LBPC_1240, LBPC_1369.

## Further reactions
alpha-D-Glucose <=> beta-D-Glucose (R01602, EC 5.1.3.3). Catalysed by aldose 1-epimerase: LBPC_0589.
beta-D-Glucose => beta-D-Glucose 6-phosphate. ATP + beta-D-Glucose <=> ADP + beta-D-Glucose 6-phosphate (R01600, EC 2.7.1.2). Catalysed by glucokinase: LBPC_1581.
alpha-D-Glucose 6-phosphate <=> beta-D-Glucose 6-phosphate (R02739, EC 5.3.1.9). Catalysed by glucose-6-phosphate isomerase: LBPC_1053.
alpha-D-Glucose 6-phosphate <=> beta-D-Fructose 6-phosphate (R02740, EC 5.3.1.9). Catalysed by glucose-6-phosphate isomerase: LBPC_1053.
Pyruvate <=> Phosphoenolpyruvate. ATP + Pyruvate + Orthophosphate <=> AMP + Phosphoenolpyruvate + Diphosphate (R00206, EC 2.7.9.1). Catalysed by pyruvate, orthophosphate dikinase: LBPC_2264.
(S)-Lactate <=> Pyruvate. (S)-Lactate + NAD+ <=> Pyruvate + NADH + H+ (R00703, EC 1.1.1.27). Catalysed by L-lactate dehydrogenase: LBPC_0548, LBPC_2502, LBPC_2556.
Ethanol <=> Acetaldehyde. Ethanol + NAD+ <=> Acetaldehyde + NADH + H+ (R00754, EC 1.1.1.1). Catalysed by acetaldehyde dehydrogenase / alcohol dehydrogenase: LBPC_0701.
D-Glucose 1-phosphate <=> alpha-D-Glucose 6-phosphate (R00959, EC 5.4.2.2). Catalysed by phosphoglucomutase: LBPC_0889.
D-Glucose => alpha-D-Glucose 6-phosphate. Protein N(pi)-phospho-L-histidine + D-Glucose <=> Protein histidine + alpha-D-Glucose 6-phosphate (R02738, EC 2.7.1.199). Catalysed by sugar PTS system EIIA component: LBPC_0484; maltose/glucose PTS system EIICB component: LBPC_2658, LBPC_0486.
Salicin => Salicin 6-phosphate. Protein N(pi)-phospho-L-histidine + Salicin <=> Protein histidine + Salicin 6-phosphate (R04394, EC 2.7.1.-). Catalysed by sugar PTS system EIIA component: LBPC_0484.
Salicin 6-phosphate => beta-D-Glucose 6-phosphate. Salicin 6-phosphate + H2O <=> Salicyl alcohol + beta-D-Glucose 6-phosphate (R05134, EC 3.2.1.86). Catalysed by 6-phospho-beta-glucosidase: LBPC_1032, LBPC_0413, LBPC_1696, LBPC_2614, LBPC_2122.
Arbutin => Arbutin 6-phosphate. Protein N(pi)-phospho-L-histidine + Arbutin <=> Protein histidine + Arbutin 6-phosphate (R05132, EC 2.7.1.-). Catalysed by sugar PTS system EIIA component: LBPC_0484.
Arbutin 6-phosphate => beta-D-Glucose 6-phosphate. Arbutin 6-phosphate + H2O <=> Hydroquinone + beta-D-Glucose 6-phosphate (R05133, EC 3.2.1.86). Catalysed by 6-phospho-beta-glucosidase: LBPC_1032, LBPC_0413, LBPC_1696, LBPC_2614, LBPC_2122.

Name of this pathway: Glycolysis / Gluconeogenesis - Lacticaseibacillus paracasei subsp. paracasei
KEGG pathway lpap00010
Class: Metabolism > Carbohydrate metabolism

## Modules complete in this genome
Glycolysis, core module involving three-carbon compounds (M00002)
Gluconeogenesis, oxaloacetate => fructose-6P (M00003)
Glycolysis (Embden-Meyerhof pathway), glucose => pyruvate (M00001)
Pyruvate oxidation, pyruvate => acetyl-CoA (M00307)
